Pathway: Steroid biosynthesis - Burkholderia thailandensis H0587
KEGG pathway btz00100
Organism: Burkholderia thailandensis H0587 (Prokaryotes > Bacteria > Betaproteobacteria > Burkholderia)
Projected from a reference pathway through KEGG orthologs, so not all of it need apply to this organism.
Class: Metabolism > Lipid metabolism

[Reactions]
  trans,trans-Farnesyl diphosphate => Presqualene diphosphate. 2 trans,trans-Farnesyl diphosphate <=> Diphosphate + Presqualene diphosphate (R00702, EC 2.5.1.21). Catalysed by farnesyl-diphosphate farnesyltransferase: BTL_4908.
  Presqualene diphosphate => Squalene. Presqualene diphosphate + NADPH + H+ <=> Diphosphate + Squalene + NADP+ (R02872, EC 2.5.1.21). Catalysed by farnesyl-diphosphate farnesyltransferase: BTL_4908.
